gamma-resorcylate degradation I in Roseicyclus elongatus
Subsystem of Roseibacterium-elongatum (paromita98/RECONSTRUCTION-OF-GENOME-SCALE-METABOLIC-MODEL), a genome-scale metabolic model of Roseicyclus elongatus. It holds 3 reactions and 6 genes.

reaction | equation | compartment | EC | gene rule | PMID
rxn02141_c0: 3-oxoadipate:NAD+ oxidoreductase | H+ + NADH + Maleylacetate -> NAD + 3-Oxoadipate | cytosol | 1.3.1.32 | NZ_CP004372_1_1262262_1260847 or NZ_CP004372_1_1632638_1631514 or NZ_CP004372_1_2198498_2197077 or NZ_CP004372_1_3537424_3536006 or NZ_CP004372_1_561563_560139 or NZ_CP004372_1_776110_774680 | -
rxn02142_c0: 3-oxoadipate:NADP+ oxidoreductase | H+ + NADPH + Maleylacetate -> NADP + 3-Oxoadipate | cytosol | 1.3.1.32 | NZ_CP004372_1_1262262_1260847 or NZ_CP004372_1_1632638_1631514 or NZ_CP004372_1_2198498_2197077 or NZ_CP004372_1_3537424_3536006 or NZ_CP004372_1_561563_560139 or NZ_CP004372_1_776110_774680 | -
rxn16086_c0: maleylacetate reductase | H+ + NADH + 5-Methylmaleylacetate -> NAD + 2-Methyl-3-oxoadipate | cytosol | 1.3.1.32 | NZ_CP004372_1_1262262_1260847 or NZ_CP004372_1_1632638_1631514 or NZ_CP004372_1_2198498_2197077 or NZ_CP004372_1_3537424_3536006 or NZ_CP004372_1_561563_560139 or NZ_CP004372_1_776110_774680 | -